SRR9219900.asm1 (Gibbons-Lab/2021_microbiome_course_data): Murein Biosynthesis
Organism: an organism or community that the file does not name
16 reactions and 20 genes.
The model file names no subsystems; reactions are grouped by the subsystem or pathway that their identifiers have in BiGG, VMH, KEGG or MetaCyc, so a group may be only a fragment of its pathway.

reaction | equation | compartment | EC | gene rule | PMID
ACNPLYS: N-Acetylneuraminate pyruvate-lyase | N-Acetyl-D-mannosamine + H2O + Phosphoenolpyruvate ⇌ N-Acetylneuraminate + Phosphate | cytosol | 2.5.1.56 | k141_48_115 | -
MPTG: Murein polymerizing transglycosylase | 2 Undecaprenyl-diphospho-N-acetylmuramoyl-(N-acetylglucosamine)-L-ala-D-glu-meso-2,6-diaminopimeloyl-D-ala-D-ala [cytosol] → 2 H+ [cytosol] + Two linked disacharide pentapeptide murein units (uncrosslinked, middle of chain) [periplasm] + 2 Undecaprenyl diphosphate [cytosol] | several | - | k141_111_39 or k141_203_53 or k141_27_54 or k141_39_58 or (k141_111_39 and k141_12_171) or (k141_12_171 and k141_203_53) or (k141_12_171 and k141_39_58) or (k141_111_39 and k141_12_171 and k141_27_49) or (k141_12_171 and k141_203_53 and k141_27_49) or (k141_12_171 and k141_27_49 and k141_39_58) or (k141_12_171 and k141_27_49 and k141_56_10) | -
MCTP1App: Murein crosslinking transpeptidase 1A:(A2pm->D-ala) (periplasm) | Two linked disacharide pentapeptide murein units (uncrosslinked, middle of chain) → D-Alanine + Two disacharide linked murein units, pentapeptide crosslinked tetrapeptide (A2pm->D-ala) (middle of chain) | periplasm | - | k141_177_55 or k141_203_53 or k141_27_54 or k141_39_58 or (k141_177_55 and k141_203_53 and k141_27_54) or (k141_177_55 and k141_27_54 and k141_39_58) | -
MDDCP1pp: Murein D,D-carboxypeptidase (murein5px4p) (periplasm) | H2O + Two disacharide linked murein units, pentapeptide crosslinked tetrapeptide (A2pm->D-ala) (middle of chain) → D-Alanine + Two disacharide linked murein units, tetrapeptide corsslinked tetrapeptide (A2pm->D-ala) (middle of chain) | periplasm | 3.4.16.4 | k141_119_111 or k141_176_35 or k141_177_52 or k141_33_13 or k141_38_3 or k141_56_36 | -
MLDCP1App: Murein L,D-carboxypeptidase (murein5px4p) (periplasm) | H2O + Two disacharide linked murein units, pentapeptide crosslinked tetrapeptide (A2pm->D-ala) (middle of chain) → D-Alanyl-D-alanine + Two disacharide linked murein units, tripeptide crosslinked tetrapeptide (A2pm->D-ala) (middle of chain) | periplasm | 3.4.17.13 | k141_12_126 or k141_13_17 or k141_15_9 or k141_176_15 or k141_95_7 | -
MCTP1Bpp: Murein crosslinking transpeptidase 1B:(A2pm->A2pm) (periplasm) | Two linked disacharide pentapeptide murein units (uncrosslinked, middle of chain) → D-Alanyl-D-alanine + Two disacharide linked murein units, pentapeptide corsslinked tripeptide (A2pm->A2pm) (middle of chain) | periplasm | - | k141_13_17 or k141_177_55 or k141_203_53 or k141_39_58 or k141_95_7 | -
MLDCP3App: Murein L,D-carboxypeptidase (murein5px3p) (periplasm) | H2O + Two disacharide linked murein units, pentapeptide corsslinked tripeptide (A2pm->A2pm) (middle of chain) → D-Alanyl-D-alanine + Two disacharide linked murein units, tripeptide crosslinked tripeptide (A2pm->A2pm) (middle of chain) | periplasm | 3.4.17.13 | k141_12_126 or k141_13_17 or k141_15_9 or k141_176_15 or k141_95_7 | -
MDDCP3pp: Murein D,D-carboxypeptidase (murein5p5p) (periplasm) | H2O + Two linked disacharide pentapeptide murein units (uncrosslinked, middle of chain) → D-Alanine + Two linked disacharide pentapeptide and tetrapeptide murein units (uncrosslinked, middle of chain) | periplasm | 3.4.16.4 | k141_119_111 or k141_176_35 or k141_177_52 or k141_33_13 or k141_38_3 or k141_56_36 | -
MDDCP4pp: Murein D,D-carboxypeptidase (murein5p4p) (periplasm) | H2O + Two linked disacharide pentapeptide and tetrapeptide murein units (uncrosslinked, middle of chain) → D-Alanine + Two linked disacharide tetrapeptide murein units (uncrosslinked, middle of chain) | periplasm | 3.4.16.4 | k141_119_111 or k141_176_35 or k141_177_52 or k141_33_13 or k141_38_3 or k141_56_36 | -
MLDCP1Bpp: Murein L,D-carboxypeptidase (murein4p4p) (periplasm) | H2O + Two linked disacharide tetrapeptide murein units (uncrosslinked, middle of chain) → D-Alanine + Two linked disacharide tetrapeptide and tripeptide murein units (uncrosslinked, middle of chain) | periplasm | 3.4.17.13 | k141_12_126 or k141_13_17 or k141_15_9 or k141_176_15 or k141_95_7 | -
MLDCP2Bpp: Murein L,D-carboxypeptidase (murein4p3p) (periplasm) | H2O + Two linked disacharide tetrapeptide and tripeptide murein units (uncrosslinked, middle of chain) → D-Alanine + Two linked disacharide tripeptide murein units (uncrosslinked, middle of chain) | periplasm | 3.4.17.13 | k141_12_126 or k141_13_17 or k141_15_9 or k141_176_15 or k141_95_7 | -
MLDCP2App: Murein L,D-carboxypeptidase (murein5p5p) (periplasm) | H2O + Two linked disacharide pentapeptide murein units (uncrosslinked, middle of chain) → D-Alanyl-D-alanine + Two linked disacharide pentapeptide and tripeptide murein units (uncrosslinked, middle of chain) | periplasm | 3.4.17.13 | k141_12_126 or k141_13_17 or k141_15_9 or k141_176_15 or k141_95_7 | -
MDDCP5pp: Murein D,D-carboxypeptidase (murein5p3p) (periplasm) | H2O + Two linked disacharide pentapeptide and tripeptide murein units (uncrosslinked, middle of chain) → D-Alanine + Two linked disacharide tetrapeptide and tripeptide murein units (uncrosslinked, middle of chain) | periplasm | 3.4.16.4 | k141_119_111 or k141_176_35 or k141_177_52 or k141_33_13 or k141_38_3 or k141_56_36 | -
MPTG2: Murein polymerizing transglycosylase 2 (three linked units) | Two linked disacharide pentapeptide murein units (uncrosslinked, middle of chain) [periplasm] + Undecaprenyl-diphospho-N-acetylmuramoyl-(N-acetylglucosamine)-L-ala-D-glu-meso-2,6-diaminopimeloyl-D-ala-D-ala [cytosol] → H+ [cytosol] + Three linked disacharide pentapeptide murein units (uncrosslinked, middle of chain) [periplasm] + Undecaprenyl diphosphate [cytosol] | several | - | k141_111_39 or k141_203_53 or k141_39_58 or (k141_111_39 and k141_12_171) or (k141_12_171 and k141_203_53) or (k141_12_171 and k141_39_58) or (k141_111_39 and k141_12_171 and k141_27_49) or (k141_12_171 and k141_203_53 and k141_27_49) or (k141_12_171 and k141_27_49 and k141_39_58) or (k141_12_171 and k141_27_49 and k141_56_10) | -
MCTP2App: Murein crosslinking transpeptidase 1A:(A2pm->D-ala) (periplasm) | Three linked disacharide pentapeptide murein units (uncrosslinked, middle of chain) → 2 D-Alanine + Three disacharide linked murein units (pentapeptide crosslinked tetrapeptide (A2pm->D-ala) tetrapeptide corsslinked tetrapeptide (A2pm->D-ala)) (middle of chain) | periplasm | - | k141_177_55 or k141_203_53 or k141_27_54 or k141_39_58 or (k141_177_55 and k141_203_53 and k141_27_54) or (k141_177_55 and k141_27_54 and k141_39_58) | -
MDDCP2pp: Murein D,D-carboxypeptidase (murein5px4px4p) (periplasm) | H2O + Three disacharide linked murein units (pentapeptide crosslinked tetrapeptide (A2pm->D-ala) tetrapeptide corsslinked tetrapeptide (A2pm->D-ala)) (middle of chain) → D-Alanine + Three disacharide linked murein units (tetrapeptide crosslinked tetrapeptide (A2pm->D-ala) & tetrapeptide corsslinked tetrapeptide (A2pm->D-ala)) (middle of chain) | periplasm | 3.4.16.4 | k141_119_111 or k141_176_35 or k141_177_52 or k141_33_13 or k141_38_3 or k141_56_36 | -